Metabolic pathways - Lactobacillus helveticus H9 (part 1 of 3)
KEGG pathway lhh01100
Organism: Lactobacillus helveticus H9 (Prokaryotes > Bacteria > Bacilli > Lactobacillus)
Derived from the reference map by orthology, which does not show that the pathway is active here.
Class: Pathway map

## Fatty acid biosynthesis, elongation (module M00083, complete in this genome)
1) Acetyl-[acyl-carrier protein] + Malonyl-[acyl-carrier protein] <=> Acetoacetyl-[acp]. Acetyl-[acyl-carrier protein] + Malonyl-[acyl-carrier protein] <=> Acetoacetyl-[acp] + CO2 + Acyl-carrier protein (R04355, EC 2.3.1.179). Catalysed by 3-oxoacyl-[acyl-carrier-protein] synthase II: LBH_1619.
2) Acetoacetyl-[acp] <=> (3R)-3-Hydroxybutanoyl-[acyl-carrier protein]. (3R)-3-Hydroxybutanoyl-[acyl-carrier protein] + NADP+ <=> Acetoacetyl-[acp] + NADPH + H+ (R04533, EC 1.1.1.100). Catalysed by 3-oxoacyl-[acyl-carrier protein] reductase: LBH_0568, LBH_1620.
3) (3R)-3-Hydroxybutanoyl-[acyl-carrier protein] <=> But-2-enoyl-[acyl-carrier protein]. (3R)-3-Hydroxybutanoyl-[acyl-carrier protein] <=> But-2-enoyl-[acyl-carrier protein] + H2O (R04428, EC 4.2.1.59). Catalysed by 3-hydroxyacyl-[acyl-carrier-protein] dehydratase: LBH_1617, LBH_1625.
4) But-2-enoyl-[acyl-carrier protein] <=> Butyryl-[acp]. Butyryl-[acp] + NAD+ <=> But-2-enoyl-[acyl-carrier protein] + NADH + H+ (R04429, EC 1.3.1.9). Catalysed by enoyl-[acyl-carrier protein] reductase I: LBH_1613. Alternatively: Butyryl-[acp] + NADP+ <=> But-2-enoyl-[acyl-carrier protein] + NADPH + H+ (R04430, EC 1.3.1.10). Catalysed by enoyl-[acyl-carrier protein] reductase I: LBH_1613.
5) Butyryl-[acp] + Malonyl-[acyl-carrier protein] <=> 3-Oxohexanoyl-[acp]. Butyryl-[acp] + Malonyl-[acyl-carrier protein] <=> 3-Oxohexanoyl-[acp] + CO2 + Acyl-carrier protein (R04952, EC 2.3.1.179). Catalysed by 3-oxoacyl-[acyl-carrier-protein] synthase II: LBH_1619.
6) 3-Oxohexanoyl-[acp] <=> (3R)-3-Hydroxyhexanoyl-[acyl-carrier protein]. (3R)-3-Hydroxyhexanoyl-[acyl-carrier protein] + NADP+ <=> 3-Oxohexanoyl-[acp] + NADPH + H+ (R04953, EC 1.1.1.100). Catalysed by 3-oxoacyl-[acyl-carrier protein] reductase: LBH_0568, LBH_1620.
7) (3R)-3-Hydroxyhexanoyl-[acyl-carrier protein] <=> trans-Hex-2-enoyl-[acp]. (3R)-3-Hydroxyhexanoyl-[acyl-carrier protein] <=> trans-Hex-2-enoyl-[acp] + H2O (R04954, EC 4.2.1.59). Catalysed by 3-hydroxyacyl-[acyl-carrier-protein] dehydratase: LBH_1617, LBH_1625.
8) trans-Hex-2-enoyl-[acp] <=> Hexanoyl-[acp]. Hexanoyl-[acp] + NAD+ <=> trans-Hex-2-enoyl-[acp] + NADH + H+ (R04955, EC 1.3.1.9). Catalysed by enoyl-[acyl-carrier protein] reductase I: LBH_1613. Alternatively: Hexanoyl-[acp] + NADP+ <=> trans-Hex-2-enoyl-[acp] + NADPH + H+ (R04956, EC 1.3.1.10). Catalysed by enoyl-[acyl-carrier protein] reductase I: LBH_1613.
9) Hexanoyl-[acp] + Malonyl-[acyl-carrier protein] <=> 3-Oxooctanoyl-[acp]. Hexanoyl-[acp] + Malonyl-[acyl-carrier protein] <=> 3-Oxooctanoyl-[acp] + CO2 + Acyl-carrier protein (R04957, EC 2.3.1.179). Catalysed by 3-oxoacyl-[acyl-carrier-protein] synthase II: LBH_1619.
10) 3-Oxooctanoyl-[acp] <=> (3R)-3-Hydroxyoctanoyl-[acyl-carrier protein]. (3R)-3-Hydroxyoctanoyl-[acyl-carrier protein] + NADP+ <=> 3-Oxooctanoyl-[acp] + NADPH + H+ (R04536, EC 1.1.1.100). Catalysed by 3-oxoacyl-[acyl-carrier protein] reductase: LBH_0568, LBH_1620.
11) (3R)-3-Hydroxyoctanoyl-[acyl-carrier protein] <=> trans-Oct-2-enoyl-[acp]. (3R)-3-Hydroxyoctanoyl-[acyl-carrier protein] <=> trans-Oct-2-enoyl-[acp] + H2O (R04537, EC 4.2.1.59). Catalysed by 3-hydroxyacyl-[acyl-carrier-protein] dehydratase: LBH_1617, LBH_1625.
12) trans-Oct-2-enoyl-[acp] <=> Octanoyl-[acp]. Octanoyl-[acp] + NAD+ <=> trans-Oct-2-enoyl-[acp] + NADH + H+ (R04958, EC 1.3.1.9). Catalysed by enoyl-[acyl-carrier protein] reductase I: LBH_1613. Alternatively: Octanoyl-[acp] + NADP+ <=> trans-Oct-2-enoyl-[acp] + NADPH + H+ (R04959, EC 1.3.1.10). Catalysed by enoyl-[acyl-carrier protein] reductase I: LBH_1613.
13) Octanoyl-[acp] + Malonyl-[acyl-carrier protein] <=> 3-Oxodecanoyl-[acp]. Octanoyl-[acp] + Malonyl-[acyl-carrier protein] <=> 3-Oxodecanoyl-[acp] + CO2 + Acyl-carrier protein (R04960, EC 2.3.1.179). Catalysed by 3-oxoacyl-[acyl-carrier-protein] synthase II: LBH_1619.
14) 3-Oxodecanoyl-[acp] <=> (3R)-3-Hydroxydecanoyl-[acyl-carrier protein]. (3R)-3-Hydroxydecanoyl-[acyl-carrier protein] + NADP+ <=> 3-Oxodecanoyl-[acp] + NADPH (R04534, EC 1.1.1.100). Catalysed by 3-oxoacyl-[acyl-carrier protein] reductase: LBH_0568, LBH_1620.
15) (3R)-3-Hydroxydecanoyl-[acyl-carrier protein] <=> trans-Dec-2-enoyl-[acp]. (3R)-3-Hydroxydecanoyl-[acyl-carrier protein] <=> trans-Dec-2-enoyl-[acp] + H2O (R04535, EC 4.2.1.59). Catalysed by 3-hydroxyacyl-[acyl-carrier-protein] dehydratase: LBH_1617, LBH_1625.
16) trans-Dec-2-enoyl-[acp] <=> Decanoyl-[acp]. Decanoyl-[acp] + NAD+ <=> trans-Dec-2-enoyl-[acp] + NADH + H+ (R04961, EC 1.3.1.9). Catalysed by enoyl-[acyl-carrier protein] reductase I: LBH_1613. Alternatively: Decanoyl-[acp] + NADP+ <=> trans-Dec-2-enoyl-[acp] + NADPH + H+ (R04962, EC 1.3.1.10). Catalysed by enoyl-[acyl-carrier protein] reductase I: LBH_1613.
17) Decanoyl-[acp] + Malonyl-[acyl-carrier protein] <=> 3-Oxododecanoyl-[acp]. Decanoyl-[acp] + Malonyl-[acyl-carrier protein] <=> 3-Oxododecanoyl-[acp] + CO2 + Acyl-carrier protein (R04963, EC 2.3.1.179). Catalysed by 3-oxoacyl-[acyl-carrier-protein] synthase II: LBH_1619.
18) 3-Oxododecanoyl-[acp] <=> (3R)-3-Hydroxydodecanoyl-[acyl-carrier protein]. (3R)-3-Hydroxydodecanoyl-[acyl-carrier protein] + NADP+ <=> 3-Oxododecanoyl-[acp] + NADPH + H+ (R04964, EC 1.1.1.100). Catalysed by 3-oxoacyl-[acyl-carrier protein] reductase: LBH_0568, LBH_1620.
19) (3R)-3-Hydroxydodecanoyl-[acyl-carrier protein] <=> trans-Dodec-2-enoyl-[acp]. (3R)-3-Hydroxydodecanoyl-[acyl-carrier protein] <=> trans-Dodec-2-enoyl-[acp] + H2O (R04965, EC 4.2.1.59). Catalysed by 3-hydroxyacyl-[acyl-carrier-protein] dehydratase: LBH_1617, LBH_1625.
20) trans-Dodec-2-enoyl-[acp] <=> Dodecanoyl-[acyl-carrier protein]. Dodecanoyl-[acyl-carrier protein] + NAD+ <=> trans-Dodec-2-enoyl-[acp] + NADH + H+ (R04724, EC 1.3.1.9). Catalysed by enoyl-[acyl-carrier protein] reductase I: LBH_1613. Alternatively: Dodecanoyl-[acyl-carrier protein] + NADP+ <=> trans-Dodec-2-enoyl-[acp] + NADPH + H+ (R04725, EC 1.3.1.10). Catalysed by enoyl-[acyl-carrier protein] reductase I: LBH_1613.
21) Dodecanoyl-[acyl-carrier protein] + Malonyl-[acyl-carrier protein] <=> 3-Oxotetradecanoyl-[acp]. Dodecanoyl-[acyl-carrier protein] + Malonyl-[acyl-carrier protein] <=> 3-Oxotetradecanoyl-[acp] + CO2 + Acyl-carrier protein (R04726, EC 2.3.1.179). Catalysed by 3-oxoacyl-[acyl-carrier-protein] synthase II: LBH_1619.
22) 3-Oxotetradecanoyl-[acp] <=> (3R)-3-Hydroxytetradecanoyl-[acyl-carrier protein]. (3R)-3-Hydroxytetradecanoyl-[acyl-carrier protein] + NADP+ <=> 3-Oxotetradecanoyl-[acp] + NADPH + H+ (R04566, EC 1.1.1.100). Catalysed by 3-oxoacyl-[acyl-carrier protein] reductase: LBH_0568, LBH_1620.
23) (3R)-3-Hydroxytetradecanoyl-[acyl-carrier protein] <=> trans-Tetradec-2-enoyl-[acp]. (3R)-3-Hydroxytetradecanoyl-[acyl-carrier protein] <=> trans-Tetradec-2-enoyl-[acp] + H2O (R04568, EC 4.2.1.59). Catalysed by 3-hydroxyacyl-[acyl-carrier-protein] dehydratase: LBH_1617, LBH_1625.
24) trans-Tetradec-2-enoyl-[acp] <=> Tetradecanoyl-[acp]. Tetradecanoyl-[acp] + NAD+ <=> trans-Tetradec-2-enoyl-[acp] + NADH + H+ (R04966, EC 1.3.1.9). Catalysed by enoyl-[acyl-carrier protein] reductase I: LBH_1613. Alternatively: Tetradecanoyl-[acp] + NADP+ <=> trans-Tetradec-2-enoyl-[acp] + NADPH + H+ (R04967, EC 1.3.1.10). Catalysed by enoyl-[acyl-carrier protein] reductase I: LBH_1613.
25) Tetradecanoyl-[acp] + Malonyl-[acyl-carrier protein] <=> 3-Oxohexadecanoyl-[acp]. Tetradecanoyl-[acp] + Malonyl-[acyl-carrier protein] <=> 3-Oxohexadecanoyl-[acp] + CO2 + Acyl-carrier protein (R04968, EC 2.3.1.179). Catalysed by 3-oxoacyl-[acyl-carrier-protein] synthase II: LBH_1619.
26) 3-Oxohexadecanoyl-[acp] <=> (3R)-3-Hydroxypalmitoyl-[acyl-carrier protein]. (3R)-3-Hydroxypalmitoyl-[acyl-carrier protein] + NADP+ <=> 3-Oxohexadecanoyl-[acp] + NADPH + H+ (R04543, EC 1.1.1.100). Catalysed by 3-oxoacyl-[acyl-carrier protein] reductase: LBH_0568, LBH_1620.
27) (3R)-3-Hydroxypalmitoyl-[acyl-carrier protein] <=> trans-Hexadec-2-enoyl-[acp]. (3R)-3-Hydroxypalmitoyl-[acyl-carrier protein] <=> trans-Hexadec-2-enoyl-[acp] + H2O (R04544, EC 4.2.1.59). Catalysed by 3-hydroxyacyl-[acyl-carrier-protein] dehydratase: LBH_1617, LBH_1625.
28) trans-Hexadec-2-enoyl-[acp] <=> Hexadecanoyl-[acp]. Hexadecanoyl-[acp] + NAD+ <=> trans-Hexadec-2-enoyl-[acp] + NADH + H+ (R04969, EC 1.3.1.9). Catalysed by enoyl-[acyl-carrier protein] reductase I: LBH_1613. Alternatively: Hexadecanoyl-[acp] + NADP+ <=> trans-Hexadec-2-enoyl-[acp] + NADPH + H+ (R04970, EC 1.3.1.10). Catalysed by enoyl-[acyl-carrier protein] reductase I: LBH_1613.

## Tetrahydrofolate biosynthesis, GTP => THF (module M00126, complete in this genome)
1) GTP <=> Formamidopyrimidine nucleoside triphosphate. GTP + H2O <=> Formamidopyrimidine nucleoside triphosphate (R00428, EC 3.5.4.16). Catalysed by GTP cyclohydrolase IA: LBH_0972.
2) Formamidopyrimidine nucleoside triphosphate <=> 2,5-Diaminopyrimidine nucleoside triphosphate. Formamidopyrimidine nucleoside triphosphate + H2O <=> 2,5-Diaminopyrimidine nucleoside triphosphate + Formate (R05046, EC 3.5.4.16). Catalysed by GTP cyclohydrolase IA: LBH_0972.
3) 2,5-Diaminopyrimidine nucleoside triphosphate <=> 2,5-Diamino-6-(5'-triphosphoryl-3',4'-trihydroxy-2'-oxopentyl)-amino-4-oxopyrimidine (R05048, EC 3.5.4.16). Catalysed by GTP cyclohydrolase IA: LBH_0972.
4) 2,5-Diamino-6-(5'-triphosphoryl-3',4'-trihydroxy-2'-oxopentyl)-amino-4-oxopyrimidine <=> 7,8-Dihydroneopterin 3'-triphosphate. 7,8-Dihydroneopterin 3'-triphosphate + H2O <=> 2,5-Diamino-6-(5'-triphosphoryl-3',4'-trihydroxy-2'-oxopentyl)-amino-4-oxopyrimidine (R04639, EC 3.5.4.16). Catalysed by GTP cyclohydrolase IA: LBH_0972.
5) 7,8-Dihydroneopterin 3'-triphosphate <=> Dihydroneopterin phosphate. 7,8-Dihydroneopterin 3'-triphosphate + H2O <=> Dihydroneopterin phosphate + Diphosphate (R04638, EC 3.6.1.67). Catalysed by dihydroneopterin triphosphate pyrophosphohydrolase: LBH_0975.
6) Dihydroneopterin phosphate <=> 7,8-Dihydroneopterin. Reaction R04621. No gene is listed for this step.
7) 7,8-Dihydroneopterin <=> 6-(Hydroxymethyl)-7,8-dihydropterin. 7,8-Dihydroneopterin <=> Glycolaldehyde + 6-(Hydroxymethyl)-7,8-dihydropterin (R03504, EC 4.1.2.25). Catalysed by 7,8-dihydroneopterin aldolase/epimerase/oxygenase: LBH_0971.
8) 6-(Hydroxymethyl)-7,8-dihydropterin <=> 6-Hydroxymethyl-7,8-dihydropterin diphosphate. ATP + 6-(Hydroxymethyl)-7,8-dihydropterin <=> AMP + 6-Hydroxymethyl-7,8-dihydropterin diphosphate (R03503, EC 2.7.6.3). Catalysed by 2-amino-4-hydroxy-6-hydroxymethyldihydropteridine diphosphokinase: LBH_0972.
9) From the product of step 7: 6-(Hydroxymethyl)-7,8-dihydropterin <=> Dihydropteroate. 6-(Hydroxymethyl)-7,8-dihydropterin + 4-Aminobenzoate <=> Dihydropteroate + H2O (R03066, EC 2.5.1.15). Catalysed by dihydropteroate synthase: folP (LBH_0974).
10) From the product of step 8: 6-Hydroxymethyl-7,8-dihydropterin diphosphate <=> Dihydropteroate. 6-Hydroxymethyl-7,8-dihydropterin diphosphate + 4-Aminobenzoate <=> Diphosphate + Dihydropteroate (R03067, EC 2.5.1.15). Catalysed by dihydropteroate synthase: folP.
11) Dihydropteroate <=> Dihydrofolate. ATP + Dihydropteroate + L-Glutamate <=> ADP + Orthophosphate + Dihydrofolate (R02237, EC 6.3.2.12, 6.3.2.17). Catalysed by dihydrofolate synthase / folylpolyglutamate synthase: LBH_0694, LBH_0973.
12) Dihydrofolate <=> Tetrahydrofolate. Tetrahydrofolate + NAD+ <=> Dihydrofolate + NADH + H+ (R00936, EC 1.5.1.3). Catalysed by dihydrofolate reductase: LBH_0788. Alternatively: Tetrahydrofolate + NADP+ <=> Dihydrofolate + NADPH + H+ (R00939, EC 1.5.1.3). Catalysed by dihydrofolate reductase: LBH_0788.

## Lysine biosynthesis, acetyl-DAP pathway, aspartate => lysine (module M00525, complete in this genome)
1) L-Aspartate <=> 4-Phospho-L-aspartate. ATP + L-Aspartate <=> ADP + 4-Phospho-L-aspartate (R00480, EC 2.7.2.4). Catalysed by aspartate kinase: LBH_0753.
2) 4-Phospho-L-aspartate <=> L-Aspartate 4-semialdehyde. L-Aspartate 4-semialdehyde + Orthophosphate + NADP+ <=> 4-Phospho-L-aspartate + NADPH + H+ (R02291, EC 1.2.1.11). Catalysed by aspartate-semialdehyde dehydrogenase: LBH_0760.
3) L-Aspartate 4-semialdehyde <=> (2S,4S)-4-Hydroxy-2,3,4,5-tetrahydrodipicolinate. L-Aspartate 4-semialdehyde + Pyruvate <=> (2S,4S)-4-Hydroxy-2,3,4,5-tetrahydrodipicolinate + H2O (R10147, EC 4.3.3.7). Catalysed by 4-hydroxy-tetrahydrodipicolinate synthase: LBH_0757.
4) (2S,4S)-4-Hydroxy-2,3,4,5-tetrahydrodipicolinate <=> 2,3,4,5-Tetrahydrodipicolinate. 2,3,4,5-Tetrahydrodipicolinate + NAD+ + H2O <=> (2S,4S)-4-Hydroxy-2,3,4,5-tetrahydrodipicolinate + NADH + H+ (R04198, EC 1.17.1.8). Catalysed by 4-hydroxy-tetrahydrodipicolinate reductase: LBH_0758. Alternatively: 2,3,4,5-Tetrahydrodipicolinate + NADP+ + H2O <=> (2S,4S)-4-Hydroxy-2,3,4,5-tetrahydrodipicolinate + NADPH + H+ (R04199, EC 1.17.1.8). Catalysed by 4-hydroxy-tetrahydrodipicolinate reductase: LBH_0758.
5) 2,3,4,5-Tetrahydrodipicolinate <=> N-Acetyl-L-2-amino-6-oxopimelate. 2,3,4,5-Tetrahydrodipicolinate + Acetyl-CoA + H2O <=> N-Acetyl-L-2-amino-6-oxopimelate + CoA (R04364, EC 2.3.1.89). Catalysed by tetrahydrodipicolinate N-acetyltransferase: LBH_0755.
6) N-Acetyl-L-2-amino-6-oxopimelate <=> N6-Acetyl-LL-2,6-diaminoheptanedioate. N6-Acetyl-LL-2,6-diaminoheptanedioate + 2-Oxoglutarate <=> N-Acetyl-L-2-amino-6-oxopimelate + L-Glutamate (R04467, EC 2.6.1.-). Catalysed by aminotransferase: LBH_0759, LBH_0841.
7) N6-Acetyl-LL-2,6-diaminoheptanedioate <=> LL-2,6-Diaminoheptanedioate. N6-Acetyl-LL-2,6-diaminoheptanedioate + H2O <=> Acetate + LL-2,6-Diaminoheptanedioate (R02733, EC 3.5.1.47). Catalysed by N-acetyldiaminopimelate deacetylase: LBH_0756.
8) LL-2,6-Diaminoheptanedioate <=> meso-2,6-Diaminoheptanedioate (R02735, EC 5.1.1.7). Catalysed by diaminopimelate epimerase: dapF (LBH_0752).
9) meso-2,6-Diaminoheptanedioate <=> L-Lysine. meso-2,6-Diaminoheptanedioate <=> L-Lysine + CO2 (R00451, EC 4.1.1.20). Catalysed by diaminopimelate decarboxylase: LBH_0754.

## UDP-MurNAc biosynthesis, Fru-6P => UDP-MurNAc (module M00995, complete in this genome)
1) D-Fructose 6-phosphate <=> D-Glucosamine 6-phosphate. L-Glutamine + D-Fructose 6-phosphate <=> L-Glutamate + D-Glucosamine 6-phosphate (R00768, EC 2.6.1.16). Catalysed by glutamine---fructose-6-phosphate transaminase (isomerizing): LBH_0397.
2) D-Glucosamine 6-phosphate <=> alpha-D-Glucosamine 1-phosphate. alpha-D-Glucosamine 1-phosphate <=> D-Glucosamine 6-phosphate (R02060, EC 5.4.2.10). Catalysed by phosphoglucosamine mutase: glmM (LBH_0613).
3) alpha-D-Glucosamine 1-phosphate <=> N-Acetyl-alpha-D-glucosamine 1-phosphate. Acetyl-CoA + alpha-D-Glucosamine 1-phosphate <=> CoA + N-Acetyl-alpha-D-glucosamine 1-phosphate (R05332, EC 2.3.1.157). Catalysed by bifunctional UDP-N-acetylglucosamine pyrophosphorylase / glucosamine-1-phosphate N-acetyltransferase: glmU (LBH_0185).
4) N-Acetyl-alpha-D-glucosamine 1-phosphate <=> UDP-N-acetyl-alpha-D-glucosamine. UTP + N-Acetyl-alpha-D-glucosamine 1-phosphate <=> Diphosphate + UDP-N-acetyl-alpha-D-glucosamine (R00416, EC 2.7.7.23). Catalysed by bifunctional UDP-N-acetylglucosamine pyrophosphorylase / glucosamine-1-phosphate N-acetyltransferase: glmU.
5) UDP-N-acetyl-alpha-D-glucosamine <=> UDP-N-acetyl-3-(1-carboxyvinyl)-D-glucosamine. Phosphoenolpyruvate + UDP-N-acetyl-alpha-D-glucosamine <=> UDP-N-acetyl-3-(1-carboxyvinyl)-D-glucosamine + Orthophosphate (R00660, EC 2.5.1.7). Catalysed by UDP-N-acetylglucosamine 1-carboxyvinyltransferase: LBH_0197.
6) UDP-N-acetyl-3-(1-carboxyvinyl)-D-glucosamine <=> UDP-N-acetylmuramate. UDP-N-acetylmuramate + NAD+ <=> UDP-N-acetyl-3-(1-carboxyvinyl)-D-glucosamine + NADH + H+ (R03191, EC 1.3.1.98). Catalysed by UDP-N-acetylmuramate dehydrogenase: murB (LBH_0606). Alternatively: UDP-N-acetylmuramate + NADP+ <=> UDP-N-acetyl-3-(1-carboxyvinyl)-D-glucosamine + NADPH + H+ (R03192, EC 1.3.1.98). Catalysed by UDP-N-acetylmuramate dehydrogenase: murB.

## Glycolysis, core module involving three-carbon compounds (module M00002, complete in this genome)
1) Glycerone phosphate <=> D-Glyceraldehyde 3-phosphate. D-Glyceraldehyde 3-phosphate <=> Glycerone phosphate (R01015, EC 5.3.1.1). Catalysed by triosephosphate isomerase (TIM): tpiA (LBH_0599).
2) D-Glyceraldehyde 3-phosphate <=> 3-Phospho-D-glyceroyl phosphate. D-Glyceraldehyde 3-phosphate + Orthophosphate + NAD+ <=> 3-Phospho-D-glyceroyl phosphate + NADH + H+ (R01061, EC 1.2.1.12). Catalysed by glyceraldehyde 3-phosphate dehydrogenase (phosphorylating): LBH_0597.
3) 3-Phospho-D-glyceroyl phosphate <=> 3-Phospho-D-glycerate. ATP + 3-Phospho-D-glycerate <=> ADP + 3-Phospho-D-glyceroyl phosphate (R01512, EC 2.7.2.3). Catalysed by phosphoglycerate kinase: pgk (LBH_0598).
4) 3-Phospho-D-glycerate <=> 2-Phospho-D-glycerate. 2-Phospho-D-glycerate <=> 3-Phospho-D-glycerate (R01518, EC 5.4.2.11). Catalysed by 2,3-bisphosphoglycerate-dependent phosphoglycerate mutase: gpmA (LBH_0158), LBH_0283.
5) 2-Phospho-D-glycerate <=> Phosphoenolpyruvate. 2-Phospho-D-glycerate <=> Phosphoenolpyruvate + H2O (R00658, EC 4.2.1.11). Catalysed by enolase 1/2/3: eno (LBH_0783).
6) Phosphoenolpyruvate <=> Pyruvate. ATP + Pyruvate <=> ADP + Phosphoenolpyruvate (R00200, EC 2.7.1.40). Catalysed by pyruvate kinase: LBH_0859.

## Pentose phosphate pathway, oxidative phase, glucose-6P => ribulose-5P (module M00006, complete in this genome)
1) beta-D-Glucose 6-phosphate <=> D-Glucono-1,5-lactone 6-phosphate. beta-D-Glucose 6-phosphate + NADP+ <=> D-Glucono-1,5-lactone 6-phosphate + NADPH + H+ (R02736, EC 1.1.1.363, 1.1.1.49). Catalysed by glucose-6-phosphate 1-dehydrogenase: LBH_0353. Alternatively: beta-D-Glucose 6-phosphate + NAD+ <=> D-Glucono-1,5-lactone 6-phosphate + NADH + H+ (R10907, EC 1.1.1.363). Catalysed by glucose-6-phosphate 1-dehydrogenase: LBH_0353.
2) D-Glucono-1,5-lactone 6-phosphate <=> 6-Phospho-D-gluconate. D-Glucono-1,5-lactone 6-phosphate + H2O <=> 6-Phospho-D-gluconate (R02035, EC 3.1.1.31). Catalysed by 6-phosphogluconolactonase: LBH_0559.
3) 6-Phospho-D-gluconate <=> D-Ribulose 5-phosphate. 6-Phospho-D-gluconate + NADP+ <=> D-Ribulose 5-phosphate + CO2 + NADPH + H+ (R01528, EC 1.1.1.44). Catalysed by 6-phosphogluconate dehydrogenase: LBH_1749. Alternatively: 6-Phospho-D-gluconate + NAD+ <=> D-Ribulose 5-phosphate + CO2 + NADH + H+ (R10221, EC 1.1.1.343). Catalysed by 6-phosphogluconate dehydrogenase: LBH_1749.

## Coenzyme A biosynthesis, pantothenate => CoA (module M00120, complete in this genome)
1) Pantothenate <=> D-4'-Phosphopantothenate. ATP + Pantothenate <=> ADP + D-4'-Phosphopantothenate (R03018, EC 2.7.1.33). Catalysed by type I pantothenate kinase: LBH_1485.
2) D-4'-Phosphopantothenate <=> (R)-4'-Phosphopantothenoyl-L-cysteine. CTP + D-4'-Phosphopantothenate + L-Cysteine <=> CMP + Diphosphate + (R)-4'-Phosphopantothenoyl-L-cysteine (R04231, EC 6.3.2.5). Catalysed by phosphopantothenoylcysteine decarboxylase / phosphopantothenate---cysteine ligase: LBH_0844.
3) (R)-4'-Phosphopantothenoyl-L-cysteine <=> Pantetheine 4'-phosphate. (R)-4'-Phosphopantothenoyl-L-cysteine <=> Pantetheine 4'-phosphate + CO2 (R03269, EC 4.1.1.36). Catalysed by phosphopantothenoylcysteine decarboxylase / phosphopantothenate---cysteine ligase: LBH_0844.
4) Pantetheine 4'-phosphate <=> Dephospho-CoA. ATP + Pantetheine 4'-phosphate <=> Diphosphate + Dephospho-CoA (R03035, EC 2.7.7.3). Catalysed by pantetheine-phosphate adenylyltransferase: coaD (LBH_0738).
5) Dephospho-CoA <=> CoA. ATP + Dephospho-CoA <=> ADP + CoA (R00130, EC 2.7.1.24). Catalysed by dephospho-CoA kinase: coaE (LBH_1349).

## C1-unit interconversion, prokaryotes (module M00140, complete in this genome)
1) Tetrahydrofolate <=> 5,10-Methylenetetrahydrofolate. 5,10-Methylenetetrahydrofolate + Glycine + H2O <=> Tetrahydrofolate + L-Serine (R00945, EC 2.1.2.1). Catalysed by glycine hydroxymethyltransferase: glyA (LBH_0211).
2) 5,10-Methylenetetrahydrofolate <=> 5,10-Methenyltetrahydrofolate. 5,10-Methylenetetrahydrofolate + NADP+ <=> 5,10-Methenyltetrahydrofolate + NADPH (R01220, EC 1.5.1.5). Catalysed by methylenetetrahydrofolate dehydrogenase (NADP+) / methenyltetrahydrofolate cyclohydrolase: LBH_1175.
3) 5,10-Methenyltetrahydrofolate <=> 10-Formyltetrahydrofolate. 5,10-Methenyltetrahydrofolate + H2O <=> 10-Formyltetrahydrofolate + H+ (R01655, EC 3.5.4.9). Catalysed by methylenetetrahydrofolate dehydrogenase (NADP+) / methenyltetrahydrofolate cyclohydrolase: LBH_1175.
4) 10-Formyltetrahydrofolate <=> Tetrahydrofolate. Tetrahydrofolate + Formate + ATP <=> ADP + Orthophosphate + 10-Formyltetrahydrofolate (R00943, EC 6.3.4.3). Catalysed by formate--tetrahydrofolate ligase: LBH_1027, LBH_1286.

## Galactose degradation, Leloir pathway, galactose => alpha-D-glucose-1P (module M00632, complete in this genome)
1) D-Galactose <=> alpha-D-Galactose (R10619, EC 5.1.3.3). Catalysed by aldose 1-epimerase: LBH_1262.
2) alpha-D-Galactose <=> alpha-D-Galactose 1-phosphate. ATP + alpha-D-Galactose <=> ADP + alpha-D-Galactose 1-phosphate (R01092, EC 2.7.1.6). Catalysed by galactokinase: LBH_1264.
3) alpha-D-Galactose 1-phosphate + UDP-glucose <=> UDP-alpha-D-galactose + D-Glucose 1-phosphate. UDP-glucose + alpha-D-Galactose 1-phosphate <=> D-Glucose 1-phosphate + UDP-alpha-D-galactose (R00955, EC 2.7.7.12). Catalysed by UDPglucose--hexose-1-phosphate uridylyltransferase: LBH_1263.
4) UDP-alpha-D-galactose <=> UDP-glucose. UDP-glucose <=> UDP-alpha-D-galactose (R00291, EC 5.1.3.2). Catalysed by UDP-glucose 4-epimerase: LBH_1298.

## Fatty acid biosynthesis, initiation (module M00082, complete in this genome)
1) Acetyl-CoA <=> Malonyl-CoA. ATP + Acetyl-CoA + HCO3- <=> ADP + Orthophosphate + Malonyl-CoA (R00742, EC 6.4.1.2). Catalysed by acetyl-CoA carboxylase, biotin carboxylase subunit: LBH_1616; acetyl-CoA carboxylase carboxyl transferase subunit alpha: LBH_1614; acetyl-CoA carboxylase carboxyl transferase subunit beta: LBH_1615; acetyl-CoA carboxylase biotin carboxyl carrier protein: LBH_1618.
2) Malonyl-CoA <=> Malonyl-[acyl-carrier protein]. Malonyl-CoA + Acyl-carrier protein <=> CoA + Malonyl-[acyl-carrier protein] (R01626, EC 2.3.1.39). Catalysed by [acyl-carrier-protein] S-malonyltransferase: LBH_1621.
3) From the substrate of step 1: Acetyl-CoA <=> Acetyl-[acyl-carrier protein]. Reaction R01624. No gene is listed for this step.
4) Acetyl-[acyl-carrier protein] + Malonyl-[acyl-carrier protein] <=> Acetoacetyl-[acp]. Reaction R04355 (LBH_1619), as in step 1 of module M00083.
* Alternative to steps 3-4: Acetyl-CoA + Malonyl-[acyl-carrier protein] <=> Acetoacetyl-[acp]. Acetyl-CoA + Malonyl-[acyl-carrier protein] <=> Acetoacetyl-[acp] + CoA + CO2 (R10707, EC 2.3.1.180). Catalysed by 3-oxoacyl-[acyl-carrier-protein] synthase III: LBH_1623.

## C10-C20 isoprenoid biosynthesis, bacteria (module M00364, complete in this genome)
1) Dimethylallyl diphosphate + Isopentenyl diphosphate <=> Geranyl diphosphate. Dimethylallyl diphosphate + Isopentenyl diphosphate <=> Diphosphate + Geranyl diphosphate (R01658, EC 2.5.1.1). Catalysed by geranylgeranyl diphosphate synthase, type II: ispA (LBH_1172).
2) Geranyl diphosphate + Isopentenyl diphosphate <=> trans,trans-Farnesyl diphosphate. Geranyl diphosphate + Isopentenyl diphosphate <=> Diphosphate + trans,trans-Farnesyl diphosphate (R02003, EC 2.5.1.10). Catalysed by geranylgeranyl diphosphate synthase, type II: ispA.
3) trans,trans-Farnesyl diphosphate + Isopentenyl diphosphate <=> Geranylgeranyl diphosphate. trans,trans-Farnesyl diphosphate + Isopentenyl diphosphate <=> Diphosphate + Geranylgeranyl diphosphate (R02061, EC 2.5.1.29). Catalysed by geranylgeranyl diphosphate synthase, type II: ispA.

## Cysteine biosynthesis, serine => cysteine (module M00021, complete in this genome)
1) L-Serine <=> O-Acetyl-L-serine. L-Serine + Acetyl-CoA <=> O-Acetyl-L-serine + CoA (R00586, EC 2.3.1.30). Catalysed by serine O-acetyltransferase: LBH_1505.
2) O-Acetyl-L-serine + Hydrogen sulfide <=> L-Cysteine. O-Acetyl-L-serine + Hydrogen sulfide <=> L-Cysteine + Acetate (R00897, EC 2.5.1.47). Catalysed by cysteine synthase: LBH_1090.

## Phosphate acetyltransferase-acetate kinase pathway, acetyl-CoA => acetate (module M00579, complete in this genome)
1) Acetyl-CoA <=> Acetyl phosphate. Acetyl-CoA + Orthophosphate <=> CoA + Acetyl phosphate (R00230, EC 2.3.1.8). Catalysed by phosphate acetyltransferase: eutD (LBH_0603).
2) Acetyl phosphate <=> Acetate. ATP + Acetate <=> ADP + Acetyl phosphate (R00315, EC 2.7.2.1). Catalysed by acetate kinase: LBH_0401, LBH_0635.

## De novo purine biosynthesis, PRPP + glutamine => IMP (module M00048, partly present)
1) 5-Phospho-alpha-D-ribose 1-diphosphate + L-Glutamine <=> 5-Phosphoribosylamine. 5-Phosphoribosylamine + Diphosphate + L-Glutamate <=> L-Glutamine + 5-Phospho-alpha-D-ribose 1-diphosphate + H2O (R01072, EC 2.4.2.14). Catalysed by amidophosphoribosyltransferase: LBH_1279.
2) 5-Phosphoribosylamine <=> 5'-Phosphoribosylglycinamide. ATP + 5-Phosphoribosylamine + Glycine <=> ADP + Orthophosphate + 5'-Phosphoribosylglycinamide (R04144, EC 6.3.4.13). Catalysed by phosphoribosylamine---glycine ligase: LBH_1276.
3) 5'-Phosphoribosylglycinamide <=> 5'-Phosphoribosyl-N-formylglycinamide. Reaction R04325 or R06974. No gene is listed for this step.
4) 5'-Phosphoribosyl-N-formylglycinamide <=> 2-(Formamido)-N1-(5'-phosphoribosyl)acetamidine. ATP + 5'-Phosphoribosyl-N-formylglycinamide + L-Glutamine + H2O <=> ADP + Orthophosphate + 2-(Formamido)-N1-(5'-phosphoribosyl)acetamidine + L-Glutamate (R04463, EC 6.3.5.3). Catalysed by phosphoribosylformylglycinamidine synthase subunit PurS: LBH_1282; phosphoribosylformylglycinamidine synthase subunit PurQ / glutaminase: LBH_1281; phosphoribosylformylglycinamidine synthase subunit PurL: LBH_1280.
5) 2-(Formamido)-N1-(5'-phosphoribosyl)acetamidine <=> Aminoimidazole ribotide. ATP + 2-(Formamido)-N1-(5'-phosphoribosyl)acetamidine <=> ADP + Orthophosphate + Aminoimidazole ribotide (R04208, EC 6.3.3.1). Catalysed by phosphoribosylformylglycinamidine cyclo-ligase: LBH_1278.
6) Aminoimidazole ribotide <=> 5-Carboxyamino-1-(5-phospho-D-ribosyl)imidazole. ATP + Aminoimidazole ribotide + HCO3- <=> ADP + Orthophosphate + 5-Carboxyamino-1-(5-phospho-D-ribosyl)imidazole (R07404, EC 6.3.4.18). Catalysed by 5-(carboxyamino)imidazole ribonucleotide synthase: LBH_1284.
7) 5-Carboxyamino-1-(5-phospho-D-ribosyl)imidazole <=> 1-(5-Phospho-D-ribosyl)-5-amino-4-imidazolecarboxylate (R07405, EC 5.4.99.18). Catalysed by 5-(carboxyamino)imidazole ribonucleotide mutase: LBH_1285.
8) 1-(5-Phospho-D-ribosyl)-5-amino-4-imidazolecarboxylate <=> 1-(5'-Phosphoribosyl)-5-amino-4-(N-succinocarboxamide)-imidazole. ATP + 1-(5-Phospho-D-ribosyl)-5-amino-4-imidazolecarboxylate + L-Aspartate <=> ADP + Orthophosphate + 1-(5'-Phosphoribosyl)-5-amino-4-(N-succinocarboxamide)-imidazole (R04591, EC 6.3.2.6). Catalysed by phosphoribosylaminoimidazole-succinocarboxamide synthase: LBH_1283.
9) 1-(5'-Phosphoribosyl)-5-amino-4-(N-succinocarboxamide)-imidazole <=> 1-(5'-Phosphoribosyl)-5-amino-4-imidazolecarboxamide. 1-(5'-Phosphoribosyl)-5-amino-4-(N-succinocarboxamide)-imidazole <=> Fumarate + 1-(5'-Phosphoribosyl)-5-amino-4-imidazolecarboxamide (R04559, EC 4.3.2.2). Catalysed by adenylosuccinate lyase: LBH_1675.
10) 1-(5'-Phosphoribosyl)-5-amino-4-imidazolecarboxamide <=> 1-(5'-Phosphoribosyl)-5-formamido-4-imidazolecarboxamide. 10-Formyltetrahydrofolate + 1-(5'-Phosphoribosyl)-5-amino-4-imidazolecarboxamide <=> Tetrahydrofolate + 1-(5'-Phosphoribosyl)-5-formamido-4-imidazolecarboxamide (R04560, EC 2.1.2.3). Catalysed by phosphoribosylaminoimidazolecarboxamide formyltransferase / IMP cyclohydrolase: LBH_1277.
11) 1-(5'-Phosphoribosyl)-5-formamido-4-imidazolecarboxamide <=> IMP. IMP + H2O <=> 1-(5'-Phosphoribosyl)-5-formamido-4-imidazolecarboxamide (R01127, EC 3.5.4.10). Catalysed by phosphoribosylaminoimidazolecarboxamide formyltransferase / IMP cyclohydrolase: LBH_1277.

## Pentose phosphate pathway (Pentose phosphate cycle) (module M00004, partly present)
1) beta-D-Glucose 6-phosphate <=> D-Glucono-1,5-lactone 6-phosphate. Reaction R02736 (LBH_0353), as in step 1 of module M00006. Alternatively: Reaction R10907 (LBH_0353), as in step 1 of module M00006.
2) D-Glucono-1,5-lactone 6-phosphate <=> 6-Phospho-D-gluconate. Reaction R02035 (LBH_0559), as in step 2 of module M00006.
3) 6-Phospho-D-gluconate <=> D-Ribulose 5-phosphate. Reaction R01528 (LBH_1749), as in step 3 of module M00006. Alternatively: Reaction R10221 (LBH_1749), as in step 3 of module M00006.
4) D-Ribulose 5-phosphate <=> D-Xylulose 5-phosphate (R01529, EC 5.1.3.1). Catalysed by ribulose-phosphate 3-epimerase: LBH_1159.
5) From the product of step 3: D-Ribulose 5-phosphate <=> D-Ribose 5-phosphate. D-Ribose 5-phosphate <=> D-Ribulose 5-phosphate (R01056, EC 5.3.1.6). Catalysed by ribose 5-phosphate isomerase A: LBH_0493.
6) D-Ribose 5-phosphate + D-Xylulose 5-phosphate <=> Sedoheptulose 7-phosphate + D-Glyceraldehyde 3-phosphate. Reaction R01641. No gene is listed for this step.
7) Sedoheptulose 7-phosphate + D-Glyceraldehyde 3-phosphate <=> D-Erythrose 4-phosphate + D-Fructose 6-phosphate. Reaction R08575. No gene is listed for this step.
8) D-Erythrose 4-phosphate + D-Xylulose 5-phosphate <=> D-Fructose 6-phosphate + D-Glyceraldehyde 3-phosphate. Reaction R01067. No gene is listed for this step.
9) D-Fructose 6-phosphate <=> alpha-D-Glucose 6-phosphate. alpha-D-Glucose 6-phosphate <=> D-Fructose 6-phosphate (R13199, EC 5.3.1.9). Catalysed by glucose-6-phosphate isomerase: pgi (LBH_0645).
10) alpha-D-Glucose 6-phosphate <=> beta-D-Glucose 6-phosphate (R02739, EC 5.3.1.9). Catalysed by glucose-6-phosphate isomerase: pgi.

## Glycolysis (Embden-Meyerhof pathway), glucose => pyruvate (module M00001, partly present)
1) alpha-D-Glucose <=> alpha-D-Glucose 6-phosphate. Reaction R01786 or R02189 or R09085. No gene is listed for this step.
2) alpha-D-Glucose 6-phosphate <=> D-Fructose 6-phosphate. Reaction R13199 (pgi), as in step 9 of module M00004.
3) D-Fructose 6-phosphate <=> D-Fructose 1,6-bisphosphate. ATP + D-Fructose 6-phosphate <=> ADP + D-Fructose 1,6-bisphosphate (R00756, EC 2.7.1.11). Catalysed by 6-phosphofructokinase 1: LBH_0858.
4) D-Fructose 1,6-bisphosphate <=> Glycerone phosphate + D-Glyceraldehyde 3-phosphate (R01068, EC 4.1.2.13). Catalysed by fructose-bisphosphate aldolase, class II: LBH_1404.
5) Glycerone phosphate <=> D-Glyceraldehyde 3-phosphate. Reaction R01015 (tpiA), as in step 1 of module M00002.
6) D-Glyceraldehyde 3-phosphate <=> 3-Phospho-D-glyceroyl phosphate. Reaction R01061 (LBH_0597), as in step 2 of module M00002.
